AGORA2 Streptococcus agalactiae MRI Z1 023: Arginine and proline metabolism
Organism: Streptococcus agalactiae MRI Z1 023
18 reactions and 23 genes.

reaction | equation | compartment | EC | gene rule | PMID
5-deoxyadenosine nuclosidase | 5-Deoxyadenosine + H2O -> 5-deoxyribose + Adenine | cytosol | - | - | -
Adenosylmethionine Decarboxylase | S-Adenosyl-L-methionine + H+ -> S-Adenosylmethioninamine + CO2 | cytosol | 4.1.1.50 | - | -
L-Arginine:glycine amidinotransferase | 4-Aminobutanoate + L-arginine <-> 4-Guanidinobutanoate + Ornithine | cytosol | - | fsa [WP_000873297.1] or SAG0141_RS117455 or SAG0141_RS120360 | -
ornithine transaminase | 2-Oxoglutarate + Ornithine -> L-Glutamate 5-semialdehyde + L-glutamate | cytosol | 2.6.1.13 | - | -
Glutamate-5-semialdehyde dehydrogenase, reversible | L-Glutamate 5-phosphate + H+ + NADPH <-> L-Glutamate 5-semialdehyde + NADP+ + phosphate | cytosol | 1.2.1.41 | 1154865.3.271.peg | -
glutamate 5-kinase | ATP + L-glutamate -> ADP + L-Glutamate 5-phosphate | cytosol | 2.7.2.11 | 1154865.3.270.peg | -
Arginine deiminase | L-arginine + H2O -> L-citrulline + Ammonium | cytosol | 3.5.3.6 | (SAG0141_RS120805 or arcA [WP_000194839.1]) or (SAG0141_RS120805 or arcA [WP_000194839.1]) | -
Carbamate kinase | ATP + CO2 + Ammonium <-> ADP + Carbamoyl phosphate + 2 H+ | cytosol | 2.7.2.2 | SAG0141_RS120620 or arcC [WP_000237847.1] or arcC [WP_001074357.1] or SAG0141_RS120820 | -
N-acetylornithine carbamoyltransferase | N(2)-acetyl-L-ornithine + Carbamoyl phosphate -> N-Acetyl-L-citrulline + phosphate | cytosol | 2.1.3.9 | WP_000141867.1 or WP_017648227.1 or SAG0141_RS119965 | -
Creatinine iminohydrolase | creatinine + H2O + H+ <-> N-Methylhydantoin + Ammonium | cytosol | - | SAG0141_RS112520 | -
L-Erythro-4-Hydroxyglutamate:2-Oxoglutarate Aminotransferase | 2-Oxoglutarate + erythro-4-hydroxy-L-glutamate(1-) -> 4-hydroxy-2-oxoglutarate(2-) + L-glutamate | cytosol | 2.6.1.1 | QOR44_RS02875 [WP_000221826.1] or SAG0141_RS111780 | -
2-dehydro-3-deoxy-phosphogluconate aldolase | 4-hydroxy-2-oxoglutarate(2-) <-> glyoxylate + Pyruvate | cytosol | 4.1.2.14 | ((SAG0141_RS117675 or SAG0141_RS112295) and (SAG0141_RS112295 or SAG0141_RS117675)) or (SAG0141_RS112295 or SAG0141_RS117675) | -
gamma-glutamyl-gamma aminobutyric acid dehydrogenase | gamma-glutamyl-gamma-butyraldehyde + H2O + NADP+ <-> gamma-glutamyl-gamma aminobutyric acid + 2 H+ + NADPH | cytosol | 1.2.1.- | QOR44_RS05270 [WP_000542449.1] or SAG0141_RS113845 | -
Gamma-glutamyl-gamma aminobutyric acid dehydrogenase, NAD | gamma-glutamyl-gamma-butyraldehyde + H2O + NAD+ <-> gamma-glutamyl-gamma aminobutyric acid + 2 H+ + NADH | cytosol | 1.2.1.- | QOR44_RS05270 [WP_000542449.1] or SAG0141_RS113845 | -
methylthioadenosine nucleosidase | 5-Methylthioadenosine + H2O -> 5-Methylthio-D-ribose + Adenine | cytosol | 3.2.2.16 | SAG0141_RS118695 and SAG0141_RS118695 | -
L-ProlineNADP+ 5-oxidoreductase | NADP+ + L-proline <-> 1-Pyrroline-5-carboxylate + 2 H+ + NADPH | cytosol | 1.5.1.2 | SAG0141_RS113965 or proC [WP_001867096.1] | -
L-ProlineNAD+ 5-Oxidoreductase | NAD+ + L-proline -> 1-Pyrroline-5-carboxylate + 2 H+ + NADH | cytosol | 1.5.1.2, 1.5.99.8 | proC [WP_001867096.1] or SAG0141_RS113965 | -
Succinylarginine dihydrolase | 2 H2O + 2 H+ + N2-Succinyl-L-arginine -> CO2 + 2 Ammonium + N2-Succinyl-L-ornithine | cytosol | 2.6.1.69 | SAG0141_RS120805 or arcA [WP_000194839.1] | -

Genes: WP_000141867.1, WP_017648227.1, SAG0141_RS119965, fsa, SAG0141_RS117455, SAG0141_RS120360, SAG0141_RS120805, arcA, SAG0141_RS120620, arcC, SAG0141_RS120820, SAG0141_RS112520, SAG0141_RS117675, SAG0141_RS112295, QOR44_RS02875, SAG0141_RS111780, 1154865.3.271.peg, QOR44_RS05270, SAG0141_RS113845, 1154865.3.270.peg, SAG0141_RS118695, SAG0141_RS113965, proC